One subsystem of C_symbiosum (DriesClose/Validation-PaRMMoSaHN), a genome-scale metabolic model of an organism or community that the file does not name: 27 reactions and 15 genes.

1. D-Fructose-1,6-bisphosphate 1-phosphohydrolase, EC 3.1.3.11
   H2O + D-fructose-1,6-bisphosphate → Phosphate + D-fructose-6-phosphate  (cytosol)
   Genes: NOEMGP_01475 or NOEMGP_08360
   KEGG R00762; MetaNetX MNXR106670

2. D-Fructose 6-phosphate:D-glyceraldehyde-3-phosphate glycolaldehyde transferase, EC 2.2.1.1
   D-fructose-6-phosphate + Glyceraldehyde3-phosphate ⇌ D-Xylulose5-phosphate + D-Erythrose4-phosphate  (cytosol)
   Genes: NOEMGP_13215
   KEGG R01067; MetaNetX MNXR106812

3. D-Xylulose-5-phosphate:formaldehyde glycolaldehydetransferase, EC 2.2.1.3
   Formaldehyde + D-Xylulose5-phosphate → Glycerone + Glyceraldehyde3-phosphate  (cytosol)
   Genes: NOEMGP_13215
   KEGG R01440; MetaNetX MNXR106991

4. D-glyceraldehyde-3-phosphate aldose-ketose-isomerase, EC 5.3.1.1
   Glyceraldehyde3-phosphate ⇌ Glycerone-phosphate  (cytosol)
   Genes: NOEMGP_21560
   KEGG R01015; MetaNetX MNXR104918

5. D-fructose-1,6-bisphosphate D-glyceraldehyde-3-phosphate-lyase (glycerone-phosphate-forming), EC 4.1.2.13, 4.1.2.7
   D-fructose-1,6-bisphosphate ⇌ Glycerone-phosphate + Glyceraldehyde3-phosphate  (cytosol)
   Genes: NOEMGP_08645 or NOEMGP_14735
   KEGG R01068; MetaNetX MNXR99459

6. Sedoheptulose 1,7-bisphosphate D-glyceraldehyde-3-phosphate-lyase, EC 4.1.2.13, 4.1.2.7
   Sedoheptulose 1,7-bisphosphate ⇌ Glycerone-phosphate + D-Erythrose4-phosphate  (cytosol)
   Genes: NOEMGP_08645 or NOEMGP_14735
   KEGG R01829; MetaNetX MNXR99461

7. D-Fructose 1-phosphate D-glyceraldehyde-3-phosphate-lyase, EC 4.1.2.13, 4.1.2.7
   D-fructose-1-phosphate ⇌ Glycerone-phosphate + D-Glyceraldehyde  (cytosol)
   Genes: NOEMGP_08645 or NOEMGP_14735
   KEGG R02568; MetaNetX MNXR99460

8. beta-D-fructose-1,6-bisphosphate D-glyceraldehyde-3-phosphate-lyase (glycerone-phosphate-forming), EC 4.1.2.13, 4.1.2.7
   1,6-di-O-phosphonato-beta-D-fructofuranose ⇌ Glycerone-phosphate + Glyceraldehyde3-phosphate  (cytosol)
   Genes: NOEMGP_08645 or NOEMGP_14735

9. D-Glyceraldehyde-3-phosphate:NAD+ oxidoreductase(phosphorylating), EC 1.2.1.12
   Phosphate + NAD + Glyceraldehyde3-phosphate ⇌ H+ + NADH + 1,3-Bisphospho-D-glycerate  (cytosol)
   Genes: NOEMGP_21550
   KEGG R01061; MetaNetX MNXR100040

10. ATP:3-phospho-D-glycerate 1-phosphotransferase, EC 2.7.2.3
   3-Phosphoglycerate + ATP ⇌ ADP + 1,3-Bisphospho-D-glycerate  (cytosol)
   Genes: NOEMGP_21555
   KEGG R01512; MetaNetX MNXR102538

11. Sedoheptulose-7-phosphate:D-glyceraldehyde-3-phosphate glycolaldehyde transferase, EC 2.2.1.1
   Glyceraldehyde3-phosphate + Sedoheptulose7-phosphate ⇌ ribose-5-phosphate + D-Xylulose5-phosphate  (cytosol)
   Genes: NOEMGP_13215
   MetaNetX MNXR107105

12. D-ribose-5-phosphate aldose-ketose-isomerase, EC 5.3.1.6
   ribose-5-phosphate ⇌ D-Ribulose5-phosphate  (cytosol)
   Genes: NOEMGP_11265
   MetaNetX MNXR106809

13. D-Ribulose-5-phosphate 3-epimerase, EC 5.1.3.1
   D-Ribulose5-phosphate ⇌ D-Xylulose5-phosphate  (cytosol)
   Genes: NOEMGP_01975
   KEGG R01529; MetaNetX MNXR104083

14. D-xylulose-5-phosphate:thiamin diphosphate glycolaldehydetransferase, EC 2.2.1.1
   TPP + D-Xylulose5-phosphate ⇌ Glyceraldehyde3-phosphate + 2-(1,2-Dihydroxyethyl)-TPP  (cytosol)
   Genes: NOEMGP_13215
   KEGG R06861; MetaNetX MNXR110598

15. sedoheptulose-7-phosphate:D-glyceraldehyde-3-phosphate glyceronetransferase, EC 2.2.1.2
   Glyceraldehyde3-phosphate + Sedoheptulose7-phosphate ⇌ D-fructose-6-phosphate + D-Erythrose4-phosphate  (cytosol)
   Genes: NOEMGP_05525 or NOEMGP_07840 or NOEMGP_13010
   KEGG R08575; MetaNetX MNXR112107

16. beta-D-Fructose 6-phosphate:D-glyceraldehyde-3-phosphate glycolaldehyde transferase, EC 2.2.1.1
   Glyceraldehyde3-phosphate + 6-O-phosphonato-beta-D-fructofuranose ⇌ D-Xylulose5-phosphate + D-Erythrose4-phosphate  (cytosol)
   Genes: NOEMGP_13215

17. Sedoheptulose-7-phosphate:D-glyceraldehyde-3-phosphate glycolaldehyde transferase, EC 2.2.1.1
   Glyceraldehyde3-phosphate + Sedoheptulose7-phosphate ⇌ D-Xylulose5-phosphate + alpha-D-Ribose 5-phosphate  (cytosol)
   Genes: NOEMGP_13215

18. D-ribose-5-phosphate aldose-ketose-isomerase, EC 5.3.1.6
   alpha-D-Ribose 5-phosphate ⇌ D-Ribulose5-phosphate  (cytosol)
   Genes: NOEMGP_11265

19. sedoheptulose-7-phosphate:D-glyceraldehyde-3-phosphate glycolaldehydetransferase, EC 2.2.1.1
   Aminofructose 6-phosphate + alpha-D-Ribose 5-phosphate ⇌ Sedoheptulose7-phosphate + Iminoerythrose 4-phosphate  (cytosol)
   Genes: NOEMGP_13215

20. sedoheptulose-7-phosphate:D-glyceraldehyde-3-phosphate glycolaldehydetransferase, EC 2.2.1.1
   ribose-5-phosphate + Aminofructose 6-phosphate ⇌ Sedoheptulose7-phosphate + Iminoerythrose 4-phosphate  (cytosol)
   Genes: NOEMGP_13215
   MetaNetX MNXR110376

21. D-Sedoheptulose-7-phosphate:thiamin diphosphate glycolaldehydetransferase, EC 2.2.1.1
   TPP + Sedoheptulose7-phosphate ⇌ ribose-5-phosphate + 2-(1,2-Dihydroxyethyl)-TPP  (cytosol)
   Genes: NOEMGP_13215
   MetaNetX MNXR110600

22. alpha,beta-Dihydroxyethyl-TPP:formaldehyde glycolaldehydetransferase, EC 2.2.1.3
   Formaldehyde + 2-(1,2-Dihydroxyethyl)-TPP → TPP + Glycerone  (cytosol)
   Genes: NOEMGP_13215
   KEGG R06862; MetaNetX MNXR110599

23. D-Sedoheptulose-7-phosphate:thiamin diphosphate glycolaldehydetransferase, EC 2.2.1.1
   TPP + Sedoheptulose7-phosphate ⇌ 2-(1,2-Dihydroxyethyl)-TPP + alpha-D-Ribose 5-phosphate  (cytosol)
   Genes: NOEMGP_13215

24. ATP:glycerone phosphotransferase, EC 2.7.1.29
   ATP + Glycerone → H+ + ADP + Glycerone-phosphate  (cytosol)
   Genes: NOEMGP_14725 or NOEMGP_15750
   KEGG R01011; MetaNetX MNXR97361

25. beta-D-Fructose 1,6-bisphosphate 1-phosphohydrolase, EC 3.1.3.11
   H2O + 1,6-di-O-phosphonato-beta-D-fructofuranose → Phosphate + 6-O-phosphonato-beta-D-fructofuranose  (cytosol)
   Genes: NOEMGP_01475 or NOEMGP_08360

26. Fructose-bisphosphatase, EC 3.1.3.11
   H2O + 1,6-di-O-phosphonato-beta-D-fructofuranose → Phosphate + D-fructose-6-phosphate  (cytosol)
   Genes: NOEMGP_01475 or NOEMGP_08360

27. Ribulose Phosphate 3 Epimerase, EC 5.1.3.1
   L-ribulose-5-phosphate ⇌ L-Xylulose 5-phosphate  (cytosol)
   Genes: NOEMGP_01975

Genes: NOEMGP_01475, NOEMGP_08360, NOEMGP_14725, NOEMGP_15750, NOEMGP_21560, NOEMGP_11265, NOEMGP_21550, NOEMGP_13215, NOEMGP_08645, NOEMGP_14735, NOEMGP_21555, NOEMGP_01975, NOEMGP_05525, NOEMGP_07840, NOEMGP_13010

Subsystem: formaldehyde assimilation III (dihydroxyacetone cycle)